One subsystem of Betaproteobacteria_bacterium (AuReMe/HoloInteract), a genome-scale metabolic model of Betaproteobacteria bacterium: 3 reactions and 4 genes.

reaction | equation | compartment | EC | gene rule | PMID
CDP-diacylglycerol--glycerol-3-phosphate 3-phosphatidyltransferase | a CDP-diacylglycerol + sn-glycerol 3-phosphate => CMP + a phosphatidylglycerophosphate + H+ | cytosol | - | IPN24_03900 | -
phosphatidylglycerophosphatase A | H2O + a phosphatidylglycerophosphate => a phosphatidylglycerol + phosphate | cytosol | - | IPN24_00380 | -
cardiolipin synthase B | a phosphatidylethanolamine + a phosphatidylglycerol => a cardiolipin + ethanolamine | cytosol | - | (IPN24_14005) or (IPN24_06030) | -

Subsystem: cardiolipin biosynthesis III